halo_metacycmodel_50 (Halo-GEM): ectoine degradation
Organism: an organism that the file does not name
4 reactions and 5 genes.

reaction | equation | compartment | EC | gene rule | PMID
ectoine hydrolase | ectoine + H2O -> (2S)-2-acetamido-4-aminobutanoate | system | 3.5.4.44 | g1048 | -
N2-acetyl-L-2,4-diaminobutanoate deacetylase | (2S)-2-acetamido-4-aminobutanoate + H2O -> acetate + L-2,4-diaminobutanoate | system | 3.5.1.125 | g1047 or g3017 | -
diaminobutyrate aminotransferase;L-2,4-diaminobutyrate:2-ketoglutarate 4-aminotransferase;diaminobutyrate--2-oxoglutarate transaminase;diaminobutyratemdash2-oxoglutarate transaminase;diaminobutyrate-2-oxoglutarate transaminase;L-2,4-diaminobutyrate aminotransferase | 2-oxoglutarate + L-2,4-diaminobutanoate <-> L-glutamate + L-aspartate 4-semialdehyde | system | 2.6.1.76 | g3873 | -
aspartate-semialdehyde dehydrogenase (non-phosphorylating) | L-aspartate 4-semialdehyde + NAD+ + H2O -> L-aspartate + NADH + 2 H+ | system | - | g1041 | -